# Bacterial chemotaxis - Amycolatopsis sp. CA-230715
KEGG pathway amyz02030
Organism: Amycolatopsis sp. CA-230715 (Prokaryotes > Bacteria > Actinomycetota > Amycolatopsis)
Projected from a reference pathway through KEGG orthologs, so not all of it need apply to this organism.
Only part of this genome's gene assignments is listed here.
Class: Cellular Processes > Cell motility

Interactions and regulation (reference wiring, genes placed by orthology)
- D-Ribose activates rbsB_1.

Genes
- cheB (HUW46_09481): two-component system, chemotaxis family, protein-glutamate methylesterase/glutaminase [K03412; EC 3.1.1.61, 3.5.1.44]
- rbsB_1 (HUW46_01665): Ribose import binding protein RbsB [K10439]
